A KEGG organism pathway
Organism: Ruegeria sp. YS9 (Prokaryotes > Bacteria > Alphaproteobacteria > Ruegeria)
The steps and any description are KEGG's general ones. This genome's genes are matched to them by orthology.
Only part of this genome's gene assignments is listed here.

Genes
- pnp (NOR97_14165): polyribonucleotide nucleotidyltransferase [K00962; EC 2.7.7.8]
- eno (NOR97_08880): phosphopyruvate hydratase [K01689; EC 4.2.1.11]
- rho (NOR97_15395): transcription termination factor Rho [K03628]
- recQ (NOR97_14575): ATP-dependent DNA helicase RecQ [K03654; EC 5.6.2.4]
- hfq (NOR97_08485): host factor-I protein [K03666]
- dnaK (NOR97_15600): molecular chaperone DnaK [K04043]
- groL (NOR97_12345): chaperonin GroEL [K04077; EC 5.6.1.7]
- rnr (NOR97_13785): ribonuclease R [K12573; EC 3.1.13.1]
- ppk2 (NOR97_00565): polyphosphate kinase [K22468; EC 2.7.4.34]
- ppk2 (NOR97_06580): polyphosphate kinase [K22468; EC 2.7.4.34]
- ppk2 (NOR97_10065): polyphosphate kinase [K22468; EC 2.7.4.34]

Name of this pathway: RNA degradation - Ruegeria sp. YS9
KEGG pathway ruy03018
Class: Genetic Information Processing > Folding, sorting and degradation
